Histidine metabolism in an organism or community that the file does not name
Subsystem of bin10.fa_assembly.RAST.mdl (vicru93/Community-scale-metabolic-modelling-in-AD), a genome-scale metabolic model of an organism or community that the file does not name. It holds 11 reactions and 16 genes.
The model file names no subsystems; reactions are grouped by the subsystem or pathway that their identifiers have in BiGG, VMH, KEGG or MetaCyc, so a group may be only a fragment of its pathway.

1. 5-Amino-2-oxopentanoate:2-oxoglutarate aminotransferase, EC 2.6.1.9
   2-Oxoglutarate + L-histidinol-phosphate ⇌ L-Glutamate + imidazole acetol-phosphate  (cytosol)
   Genes: bin10.fa_assembly.RAST.CDS.1683_mRNA and bin10.fa_assembly.RAST.CDS.1683

2. 5-Formiminotetrahydrofolate:L-glutamate N-formiminotransferase, EC 2.1.2.5
   L-Glutamate + 5-Formiminotetrahydrofolate ⇌ Tetrahydrofolate + N-Formimino-L-glutamate  (cytosol)
   Genes: bin10.fa_assembly.RAST.CDS.2344 or bin10.fa_assembly.RAST.CDS.2344

3. 1-(5-phospho-D-ribosyl)-ATP:diphosphate phospho-alpha-D-ribosyl-transferase, EC 2.4.2.17
   ATP + PRPP → PPi + H+ + Phosphoribosyl-ATP  (cytosol)
   Genes: bin10.fa_assembly.RAST.CDS.1681

4. Phosphoribosyl-ATP pyrophosphohydrolase, EC 3.6.1.31
   H2O + Phosphoribosyl-ATP → PPi + 2 H+ + Phosphoribosyl-AMP  (cytosol)
   Genes: bin10.fa_assembly.RAST.CDS.2059

5. 1-(5-phospho-D-ribosyl)-AMP 1,6-hydrolase, EC 3.5.4.19
   H2O + Phosphoribosyl-AMP ⇌ phosphoribosylformiminoaicar-phosphate  (cytosol)
   Genes: bin10.fa_assembly.RAST.CDS.2059

6. N-(5'-Phospho-D-ribosylformimino)-5-amino-1- (5''-phospho-D-ribosyl)-4-imidazolecarboxamide ketol-isomerase, EC 5.3.1.16
   H+ + phosphoribosylformiminoaicar-phosphate ⇌ phosphoribulosylformimino-AICAR-phosphate  (cytosol)
   Genes: bin10.fa_assembly.RAST.CDS.2061 and bin10.fa_assembly.RAST.CDS.2061_mRNA

7. Imidazole-glycerol-3-phosphate synthase, EC 2.4.2.-, 4.1.3.-, 4.3.2.10
   L-Glutamine + phosphoribulosylformimino-AICAR-phosphate → L-Glutamate + 2 H+ + D-erythro-imidazol-glycerol-phosphate + AICAR  (cytosol)
   Genes: bin10.fa_assembly.RAST.CDS.1685 and bin10.fa_assembly.RAST.CDS.2062 and bin10.fa_assembly.RAST.CDS.1685_mRNA and bin10.fa_assembly.RAST.CDS.2060 and bin10.fa_assembly.RAST.CDS.2062_mRNA and bin10.fa_assembly.RAST.CDS.2060_mRNA

8. D-erythro-1-(Imidazol-4-yl)glycerol 3-phosphate hydro-lyase, EC 4.2.1.19
   D-erythro-imidazol-glycerol-phosphate → H2O + imidazole acetol-phosphate  (cytosol)
   Genes: bin10.fa_assembly.RAST.CDS.1684

9. L-Histidinol-phosphate phosphohydrolase, EC 3.1.3.15
   H2O + L-histidinol-phosphate → Phosphate + L-Histidinol  (cytosol)
   Genes: bin10.fa_assembly.RAST.CDS.1684

10. L-Histidinol:NAD+ oxidoreductase, EC 1.1.1.23
   NAD + L-Histidinol ⇌ NADH + H+ + L-Histidinal  (cytosol)
   Genes: bin10.fa_assembly.RAST.CDS.1682 and bin10.fa_assembly.RAST.CDS.1682_mRNA

11. L-Histidinal:NAD+ oxidoreductase, EC 1.1.1.23
   H2O + NAD + L-Histidinal → NADH + 2 H+ + L-Histidine  (cytosol)
   Genes: bin10.fa_assembly.RAST.CDS.1682 and bin10.fa_assembly.RAST.CDS.1682_mRNA

Genes: bin10.fa_assembly.RAST.CDS.1683_mRNA, bin10.fa_assembly.RAST.CDS.1683, bin10.fa_assembly.RAST.CDS.1681, bin10.fa_assembly.RAST.CDS.1684, bin10.fa_assembly.RAST.CDS.1682, bin10.fa_assembly.RAST.CDS.1682_mRNA, bin10.fa_assembly.RAST.CDS.2059, bin10.fa_assembly.RAST.CDS.2061, bin10.fa_assembly.RAST.CDS.2061_mRNA, bin10.fa_assembly.RAST.CDS.1685, bin10.fa_assembly.RAST.CDS.2062, bin10.fa_assembly.RAST.CDS.1685_mRNA, bin10.fa_assembly.RAST.CDS.2060, bin10.fa_assembly.RAST.CDS.2062_mRNA, bin10.fa_assembly.RAST.CDS.2060_mRNA, bin10.fa_assembly.RAST.CDS.2344